# Peroxisome - Pseudomonas sp. Y39-6
KEGG pathway psyq04146
Organism: Pseudomonas sp. Y39-6 (Prokaryotes > Bacteria > other Gammaproteobacteria > Pseudomonas)
Genes are placed on KEGG's reference pathway by orthology. The organism may not use every step.
Class: Cellular Processes > Transport and catabolism

Peroxisomes are essential organelles that play a key role in redox signalling and lipid homeostasis. They contribute to many crucial metabolic processes such as fatty acid oxidation, biosynthesis of ether lipids and free radical detoxification. The biogenesis of peroxisomes starts with the early peroxins PEX3, PEX16 and PEX19 and proceeds via several steps. The import of membrane proteins into peroxisomes needs PEX19 for recognition, targeting and insertion via docking at PEX3. Matrix proteins in the cytosol are recognized by peroxisomal targeting signals (PTS) and transported to the docking complex at the peroxisomal membrane. Peroxisomes' deficiencies lead to severe and often fatal inherited peroxisomal disorders (PD). PDs are usually classified in two groups. The first group is disorders of peroxisome biogenesis which include Zellweger syndrome, and the second group is single peroxisomal enzyme deficiencies.

[Genes]
* HXW90_18730: CoA transferase [K01796; EC 5.1.99.4]
* HXW90_15655: acyl-CoA dehydrogenase family protein [K00232; EC 1.3.3.6]
* HXW90_09830: AMP-binding protein [K01897; EC 6.2.1.3]
* HXW90_16845: AMP-binding protein [K01897; EC 6.2.1.3]
* HXW90_24650: long-chain fatty acid--CoA ligase [K01897; EC 6.2.1.3]
* HXW90_24655: long-chain-fatty-acid--CoA ligase [K01897; EC 6.2.1.3]
* nudC (HXW90_13810): (GenBank) NAD(+) diphosphatase [K03426; EC 3.6.1.22]
* icd (HXW90_18825): (GenBank) NADP-dependent isocitrate dehydrogenase [K00031; EC 1.1.1.42]
* HXW90_18830: NADP-dependent isocitrate dehydrogenase [K00031; EC 1.1.1.42]
* HXW90_19190: hydroxymethylglutaryl-CoA lyase [K01640; EC 4.1.3.4]
* katE (HXW90_00400): (GenBank) catalase HPII [K03781; EC 1.11.1.6]
* HXW90_19240: catalase family peroxidase [K03781; EC 1.11.1.6]
* HXW90_27385: catalase [K03781; EC 1.11.1.6]
* HXW90_28165: catalase [K03781; EC 1.11.1.6]
* HXW90_05015: superoxide dismutase [K04564; EC 1.15.1.1]
* HXW90_24760: superoxide dismutase [Fe] [K04564; EC 1.15.1.1]
